One subsystem of GCF_000011065.1-checkpoint (canc1993/cheshire-gapfilling), a genome-scale metabolic model of an organism or community that the file does not name: 10 reactions and 14 genes.
The model file names no subsystems; reactions are grouped by the subsystem or pathway that their identifiers have in BiGG, VMH, KEGG or MetaCyc, so a group may be only a fragment of its pathway.

reaction | equation | compartment | EC | gene rule | PMID
D-serine dehydrogenase | NADP+ + D-Serine ⇌ 2-Aminomalonate semialdehyde + H+ + NADPH | cytosol | - | G_NP_809322_1 or NP_809885.1 | -
L-serine dehydrogenase | NADP+ + L-Serine ⇌ 2-Aminomalonate semialdehyde + H+ + NADPH | cytosol | 1.1.1.276 | G_NP_809322_1 or NP_809885.1 | -
Glycerate kinase | ATP + (R)-Glycerate → D-Glycerate 2-phosphate + ADP + H+ | cytosol | 2.7.1.31 | NP_810350.1 | -
Phosphoglycerate dehydrogenase | 3-Phospho-D-glycerate + NAD+ → 3-Phosphohydroxypyruvate + H+ + NADH | cytosol | 1.1.1.95 | G_NP_810065_1 or NP_810120.1 | -
Phosphoserine transaminase | 3-Phosphohydroxypyruvate + L-Glutamate → 2-Oxoglutarate + O-Phospho-L-serine | cytosol | 2.6.1.52 | NP_810066.1 | -
Phosphoserine phosphatase (L-serine) | H2O + O-Phospho-L-serine → Phosphate + L-Serine | cytosol | 3.1.3.3 | G_NP_809745_1 or NP_810579.1 | -
Glycine hydroxymethyltransferase, reversible | L-Serine + 5,6,7,8-Tetrahydrofolate ⇌ Glycine + H2O + 5,10-Methylenetetrahydrofolate | cytosol | 2.1.2.1 | NP_809651.1 | -
Glycine C-acetyltransferase | Acetyl-CoA + Glycine ⇌ L-2-Amino-3-oxobutanoate + CoA | cytosol | 2.3.1.37 | G_NP_809783_1 or NP_810284.1 | -
L-serine deaminase | L-Serine → Ammonium + Pyruvate | cytosol | 4.3.1.19 | G_NP_810405_1 or NP_813589.1 | -
L-threonine dehydrogenase | NAD+ + L-Threonine → L-2-Amino-3-oxobutanoate + H+ + NADH | cytosol | 1.1.1.103 | NP_813335.1 | -

Subsystem: Glycine and Serine Metabolism